One subsystem of AGORA 1.03 Streptococcus mitis NCTC 12261, a genome-scale metabolic model of Streptococcus mitis NCTC 12261: 23 reactions and 17 genes.

- 5 Methyltetrahydropteroyltri L glutamate + S-Adenosyl-L-homocysteine + H+ <-> S-Adenosyl-L-methionine + Tetrahydropteroyltri L glutamate in the cytosol. Methyltransferase, encoded by g.510.peg.2086.
- S-Adenosyl-L-homocysteine + H2O <-> Adenosine + L-homocysteine in the cytosol. Adenosylhomocysteinase, encoded by g.510.peg.1164.
- O-Acetyl-L-homoserine + Reduced thioredoxin + thiosulfate(2-) <-> acetate + H+ + L-homocysteine + Sulfite + Oxidized thioredoxin in the cytosol. O-Acetyl-L-homoserine acetate-lyase, encoded by 246201.1.peg.594.
- O-Acetyl-L-serine + Reduced thioredoxin + thiosulfate(2-) <-> acetate + L-cysteine + H+ + Sulfite + Oxidized thioredoxin in the cytosol. cysteine synthase (Thiosulfate), encoded by 246201.1.peg.1251.
- L-cysteine + H2O -> Hydrogen sulfide + Ammonium + pyruvate in the cytosol. Cysteine Desulfhydrase (EC 4.4.1.1, 4.4.1.28, 4.4.1.8), encoded by g.510.peg.1717.
- O-Acetyl-L-homoserine + Hydrogen sulfide -> acetate + H+ + L-homocysteine in the cytosol. O-acetylhomoserine (thiol)-lyase (EC 2.5.1.49), encoded by 246201.1.peg.594.
- L-homocysteine + L-serine -> L-cystathionine + H2O in the cytosol. Cystathionine Beta-Synthase (EC 4.2.1.22), no gene assigned.
- L-cystathionine + H2O -> 2-Oxobutanoate + L-cysteine + Ammonium in the cytosol. Cystathionine G-Lyase (EC 4.4.1.1), no gene assigned.
- H2O + O-Succinyl-L-homoserine <-> 2-Oxobutanoate + H+ + Ammonium + Succinate in the cytosol. O-succinylhomoserine lyase (elimination), reversible (EC 2.5.1.48, 4.2.99.9, 4.3.1), encoded by g.510.peg.1357.
- L-cysteine + O-Succinyl-L-homoserine <-> L-cystathionine + H+ + Succinate in the cytosol. O-succinylhomoserine lyase reversible, encoded by 246201.1.peg.775.
- L-cystathionine + H2O -> L-homocysteine + Ammonium + pyruvate in the cytosol. cystathionine b-lyase (EC 4.4.1.8), encoded by 246201.1.peg.362.
- 5 Methyltetrahydropteroyltri L glutamate + L-homocysteine -> L-methionine + Tetrahydropteroyltri L glutamate in the cytosol. 5 methyltetrahydropteroyltriglutamate homocysteine S methyltransferase, encoded by 246201.1.peg.858.
- ATP + H2O + L-methionine -> S-Adenosyl-L-methionine + phosphate + Diphosphate in the cytosol. Methionine Adenosyltransferase (EC 2.5.1.6), encoded by g.510.peg.1563.
- O-Acetyl-L-homoserine + L-cysteine -> acetate + L-cystathionine + H+ in the cytosol. O-Acetyl-L-homoserine succinate-lyase (adding cysteine) (EC 2.5.1.48), encoded by 246201.1.peg.775.
- O-Acetyl-L-serine + Hydrogen sulfide -> acetate + L-cysteine + H+ in the cytosol. cysteine synthase (EC 2.5.1.47, 2.5.1.65), encoded by 246201.1.peg.1251.
- Hydrogen sulfide + O-Succinyl-L-homoserine -> H+ + L-homocysteine + Succinate in the cytosol. O-succinylhomoserine lyase (H2S), irreversible (EC 2.5.1.-, 2.5.1.48), encoded by 246201.1.peg.775.
- S-Adenosyl-L-homocysteine + H2O <-> Adenine + S-Ribosyl-L-homocysteine in the cytosol. S-adenosylhomocysteine nucleosidase reversible (EC 3.2.2.9), encoded by g.510.peg.1130 and g.510.peg.1130.
- H2O + S-Ribosyl-L-homocysteine -> L-homocysteine + D-ribose in the cytosol. ribosylhomocysteinase, no gene assigned.
- S-Ribosyl-L-homocysteine -> 4,5-dihydroxy-2,3-pentanedione + L-homocysteine in the cytosol. S-ribosylhomocysteine cleavage enzyme (EC 4.4.1.21), encoded by g.510.peg.1417.
- L-homoserine + Succinyl-CoA -> CoA + O-Succinyl-L-homoserine in the cytosol. homoserine O-succinyltransferase (EC 2.3.1.46), encoded by 246201.1.peg.817.
- 3-Mercaptolactate + NAD+ <-> H+ + 3-mercaptopyruvate + NADH in the cytosol. 3-Mercaptolactate:NAD+ Oxidoreductase, encoded by g.510.peg.1208.
- Acetyl-CoA + L-serine -> O-Acetyl-L-serine + CoA in the cytosol. Serine acetyltransferase (EC 2.3.1.30), encoded by 246201.1.peg.855.
- L-serine -> Ammonium + pyruvate in the cytosol. L-Serine Ammonia-Lyase Ec:4.3.1.17, encoded by g.510.peg.1938 and g.510.peg.1607.

Genes: g.510.peg.2086, g.510.peg.1164, g.510.peg.1130, 246201.1.peg.594, g.510.peg.1717, 246201.1.peg.1251, 246201.1.peg.362, 246201.1.peg.817, g.510.peg.1208, g.510.peg.1563, 246201.1.peg.775, 246201.1.peg.858, g.510.peg.1417, 246201.1.peg.855, g.510.peg.1357, g.510.peg.1938, g.510.peg.1607

Subsystem: Methionine and cysteine metabolism